EMBL GEMs Ochrobactrum anthropi ATCC 49188: Glycerophospholipid metabolism
Organism: Ochrobactrum anthropi ATCC 49188
114 reactions and 18 genes.
The model file names no subsystems; reactions are grouped by the subsystem or pathway that their identifiers have in BiGG, VMH, KEGG or MetaCyc, so a group may be only a fragment of its pathway.

1. Acyl-(acyl carrier protein):phosphate acyltransferase (C12:0)
   Dodecanoyl-ACP (n-C12:0ACP) + H+ + Phosphate => Acyl carrier protein + Dodecanoly-phosphate (n-C12:0)  (cytosol)
   Genes: IR196_RS12240 [WP_002963616_1] and plsX [WP_010661100_1]

2. Acyl-phosphate:glycerol-3-phosphate acyltransferase (C12:0)
   Dodecanoly-phosphate (n-C12:0) + Glycerol 3-phosphate => 1-dodecanoyl-sn-glycerol 3-phosphate + H+ + Phosphate  (cytosol)
   Genes: plsY [WP_010658867_1]

3. 1-tetradecanoyl-sn-glycerol 3-phosphate O-acyltransferase (n-C12:0), EC 2.3.1.51
   1-dodecanoyl-sn-glycerol 3-phosphate + Dodecanoyl-ACP (n-C12:0ACP) => Acyl carrier protein + 1,2-didodecanoyl-sn-glycerol 3-phosphate  (cytosol)
   Genes: IR196_RS21455 [WP_010657540_1] or IR196_RS07845 [WP_011982634_1]

4. CDP-diacylglycerol synthetase (n-C12:0), EC 2.7.7.41
   CTP + H+ + 1,2-didodecanoyl-sn-glycerol 3-phosphate => CDP-1,2-didodecanoylglycerol + Diphosphate  (cytosol)
   Genes: WP_040128475.1

5. Phosphatidylglycerol synthase (n-C12:0), EC 2.7.8.5
   CDP-1,2-didodecanoylglycerol + Glycerol 3-phosphate => CMP + H+ + Phosphatidylglycerophosphate (didodecanoyl, n-C12:0)  (cytosol)
   Genes: pgsA [WP_010661678_1]

6. Phosphatidylglycerol phosphate phosphatase (n-C14:0), EC 3.1.3.27
   H2O + Phosphatidylglycerophosphate (didodecanoyl, n-C12:0) => Phosphatidylglycerol (didodecanoyl, n-C12:0) + Phosphate  (cytosol)

7. Phosphatidylserine syntase (n-C12:0), EC 2.7.8.8
   CDP-1,2-didodecanoylglycerol + L-Serine => CMP + H+ + Phosphatidylserine (didodecanoyl, n-C12:0)  (cytosol)

8. Phosphatidylserine decarboxylase (n-C12:0), EC 4.1.1.65
   H+ + Phosphatidylserine (didodecanoyl, n-C12:0) => CO2 + Phosphatidylethanolamine (didodecanoyl, n-C12:0)  (cytosol)
   Genes: WP_012090826.1

9. Phosphatidate phosphatase (n-C12:0)
   H2O + 1,2-didodecanoyl-sn-glycerol 3-phosphate => 1,2-Diacyl-sn-glycerol (didodecanoyl, n-C12:0) + Phosphate  (cytosol)

10. Diacylglycerol kinase (n-C12:0)
   1,2-Diacyl-sn-glycerol (didodecanoyl, n-C12:0) + ATP => ADP + H+ + 1,2-didodecanoyl-sn-glycerol 3-phosphate  (cytosol)
   Genes: IR196_RS15760 [WP_010660042_1]

11. Acyl-(acyl carrier protein):phosphate acyltransferase (C14:0)
   H+ + Myristoyl-ACP (n-C14:0ACP) + Phosphate => Acyl carrier protein + Tetradecanoyl-phosphate (n-C14:0)  (cytosol)
   Genes: IR196_RS12240 [WP_002963616_1] and plsX [WP_010661100_1]

12. Acyl-phosphate:glycerol-3-phosphate acyltransferase (C14:0)
   Glycerol 3-phosphate + Tetradecanoyl-phosphate (n-C14:0) => 1-tetradecanoyl-sn-glycerol 3-phosphate + H+ + Phosphate  (cytosol)
   Genes: plsY [WP_010658867_1]

13. 1-tetradecanoyl-sn-glycerol 3-phosphate O-acyltransferase (n-C14:0), EC 2.3.1.51
   1-tetradecanoyl-sn-glycerol 3-phosphate + Myristoyl-ACP (n-C14:0ACP) => Acyl carrier protein + 1,2-ditetradecanoyl-sn-glycerol 3-phosphate  (cytosol)
   Genes: IR196_RS21455 [WP_010657540_1]

14. CDP-diacylglycerol synthetase (n-C14:0), EC 2.7.7.41
   CTP + H+ + 1,2-ditetradecanoyl-sn-glycerol 3-phosphate => CDP-1,2-ditetradecanoylglycerol + Diphosphate  (cytosol)
   Genes: WP_040128475.1

15. Phosphatidylglycerol synthase (n-C14:0)
   CDP-1,2-ditetradecanoylglycerol + Glycerol 3-phosphate => CMP + H+ + Phosphatidylglycerophosphate (ditetradecanoyl, n-C14:0)  (cytosol)
   Genes: pgsA [WP_010661678_1]

16. Phosphatidylglycerol phosphate phosphatase (n-C14:0)
   H2O + Phosphatidylglycerophosphate (ditetradecanoyl, n-C14:0) => Phosphatidylglycerol (ditetradecanoyl, n-C14:0) + Phosphate  (cytosol)

17. Phosphatidylserine syntase (n-C14:0)
   CDP-1,2-ditetradecanoylglycerol + L-Serine => CMP + H+ + Phosphatidylserine (ditetradecanoyl, n-C14:0)  (cytosol)

18. Phosphatidylserine decarboxylase (n-C14:0)
   H+ + Phosphatidylserine (ditetradecanoyl, n-C14:0) => CO2 + Phosphatidylethanolamine (ditetradecanoyl, n-C14:0)  (cytosol)
   Genes: WP_012090826.1

19. Acyl-(acyl carrier protein):phosphate acyltransferase (C14:1)
   H+ + Phosphate + Cis-tetradec-7-enoyl-[acyl-carrier protein] (n-C14:1) => Acyl carrier protein + Tetradecanoyl-phosphate (n-C14:1)  (cytosol)
   Genes: IR196_RS12240 [WP_002963616_1] and plsX [WP_010661100_1]

20. Acyl-phosphate:glycerol-3-phosphate acyltransferase (C14:1)
   Glycerol 3-phosphate + Tetradecanoyl-phosphate (n-C14:1) => 1-tetradec-7-enoyl-sn-glycerol 3-phosphate + H+ + Phosphate  (cytosol)
   Genes: plsY [WP_010658867_1]

21. 1-tetradec-7-enoyl-sn-glycerol 3-phosphate O-acyltransferase (n-C14:1), EC 2.3.1.51
   1-tetradec-7-enoyl-sn-glycerol 3-phosphate + Cis-tetradec-7-enoyl-[acyl-carrier protein] (n-C14:1) => Acyl carrier protein + 1,2-ditetradec-7-enoyl-sn-glycerol 3-phosphate  (cytosol)
   Genes: IR196_RS21455 [WP_010657540_1]

22. CDP-diacylglycerol synthetase (n-C14:1), EC 2.7.7.41
   CTP + H+ + 1,2-ditetradec-7-enoyl-sn-glycerol 3-phosphate => CDP-1,2-ditetradec-7-enoylglycerol + Diphosphate  (cytosol)
   Genes: WP_040128475.1

23. Phosphatidylglycerol synthase (n-C14:1)
   CDP-1,2-ditetradec-7-enoylglycerol + Glycerol 3-phosphate => CMP + H+ + Phosphatidylglycerophosphate (ditetradec-7-enoyl, n-C14:1)  (cytosol)
   Genes: pgsA [WP_010661678_1]

24. Phosphatidylglycerol phosphate phosphatase (n-C14:1)
   H2O + Phosphatidylglycerophosphate (ditetradec-7-enoyl, n-C14:1) => Phosphatidylglycerol (ditetradec-7-enoyl, n-C14:1) + Phosphate  (cytosol)

25. Phosphatidylserine syntase (n-C14:1)
   CDP-1,2-ditetradec-7-enoylglycerol + L-Serine => CMP + H+ + Phosphatidylserine (ditetradec-7-enoyl, n-C14:1)  (cytosol)

26. Phosphatidylserine decarboxylase (n-C14:1)
   H+ + Phosphatidylserine (ditetradec-7-enoyl, n-C14:1) => CO2 + Phosphatidylethanolamine (ditetradec-7-enoyl, n-C14:1)  (cytosol)
   Genes: WP_012090826.1

27. Acyl-(acyl carrier protein):phosphate acyltransferase (C16:0)
   H+ + Palmitoyl-ACP (n-C16:0ACP) + Phosphate => Acyl carrier protein + Hexadecanoyl-phosphate (n-C16:0)  (cytosol)
   Genes: IR196_RS12240 [WP_002963616_1] and plsX [WP_010661100_1]

28. Acyl-phosphate:glycerol-3-phosphate acyltransferase (C16:0)
   Glycerol 3-phosphate + Hexadecanoyl-phosphate (n-C16:0) => 1-hexadecanoyl-sn-glycerol 3-phosphate + H+ + Phosphate  (cytosol)
   Genes: plsY [WP_010658867_1]

29. 1-hexadecanoyl-sn-glycerol 3-phosphate O-acyltransferase (n-C16:0), EC 2.3.1.51
   1-hexadecanoyl-sn-glycerol 3-phosphate + Palmitoyl-ACP (n-C16:0ACP) => Acyl carrier protein + 1,2-dihexadecanoyl-sn-glycerol 3-phosphate  (cytosol)
   Genes: IR196_RS21455 [WP_010657540_1] or IR196_RS07845 [WP_011982634_1]

30. CDP-diacylglycerol synthetase (n-C16:0), EC 2.7.7.41
   CTP + H+ + 1,2-dihexadecanoyl-sn-glycerol 3-phosphate => CDP-1,2-dihexadecanoylglycerol + Diphosphate  (cytosol)
   Genes: WP_040128475.1

31. Phosphatidylglycerol synthase (n-C16:0), EC 2.7.8.5
   CDP-1,2-dihexadecanoylglycerol + Glycerol 3-phosphate => CMP + H+ + Phosphatidylglycerophosphate (dihexadecanoyl, n-C16:0)  (cytosol)
   Genes: pgsA [WP_010661678_1]

32. Phosphatidylglycerol phosphate phosphatase (n-C16:0), EC 3.1.3.27
   H2O + Phosphatidylglycerophosphate (dihexadecanoyl, n-C16:0) => Phosphatidylglycerol (dihexadecanoyl, n-C16:0) + Phosphate  (cytosol)

33. Phosphatidylserine syntase (n-C16:0), EC 2.7.8.8
   CDP-1,2-dihexadecanoylglycerol + L-Serine => CMP + H+ + Phosphatidylserine (dihexadecanoyl, n-C16:0)  (cytosol)
   Genes: WP_012090827.1

34. Phosphatidylserine decarboxylase (n-C16:0), EC 4.1.1.65
   H+ + Phosphatidylserine (dihexadecanoyl, n-C16:0) => CO2 + Phosphatidylethanolamine (dihexadecanoyl, n-C16:0)  (cytosol)
   Genes: WP_012090826.1

35. Acyl-(acyl carrier protein):phosphate acyltransferase (C16:1)
   H+ + Cis-hexadec-9-enoyl-[acyl-carrier protein] (n-C16:1) + Phosphate => Acyl carrier protein + Hexadecanoyl-phosphate (n-C16:1)  (cytosol)
   Genes: IR196_RS12240 [WP_002963616_1] and plsX [WP_010661100_1]

36. Acyl-phosphate:glycerol-3-phosphate acyltransferase (C16:1)
   Glycerol 3-phosphate + Hexadecanoyl-phosphate (n-C16:1) => 1-hexadec-9-enoyl-sn-glycerol 3-phosphate + H+ + Phosphate  (cytosol)
   Genes: plsY [WP_010658867_1]

37. 1-hexadec-7-enoyl-sn-glycerol 3-phosphate O-acyltransferase (n-C16:1), EC 2.3.1.51
   1-hexadec-9-enoyl-sn-glycerol 3-phosphate + Cis-hexadec-9-enoyl-[acyl-carrier protein] (n-C16:1) => Acyl carrier protein + 1,2-dihexadec-9-enoyl-sn-glycerol 3-phosphate  (cytosol)
   Genes: IR196_RS21455 [WP_010657540_1] or IR196_RS07845 [WP_011982634_1]

38. CDP-diacylglycerol synthetase (n-C16:1), EC 2.7.7.41
   CTP + H+ + 1,2-dihexadec-9-enoyl-sn-glycerol 3-phosphate => CDP-1,2-dihexadec-9-enoylglycerol + Diphosphate  (cytosol)
   Genes: WP_040128475.1

39. Phosphatidylglycerol synthase (n-C16:1), EC 2.7.8.5
   CDP-1,2-dihexadec-9-enoylglycerol + Glycerol 3-phosphate => CMP + H+ + Phosphatidylglycerophosphate (dihexadec-9-enoyl, n-C16:1)  (cytosol)
   Genes: pgsA [WP_010661678_1]

40. Phosphatidylglycerol phosphate phosphatase (n-C16:1), EC 3.1.3.27
   H2O + Phosphatidylglycerophosphate (dihexadec-9-enoyl, n-C16:1) => Phosphatidylglycerol (dihexadec-9-enoyl, n-C16:1) + Phosphate  (cytosol)

41. Phosphatidylserine syntase (n-C16:1), EC 2.7.8.8
   CDP-1,2-dihexadec-9-enoylglycerol + L-Serine => CMP + H+ + Phosphatidylserine (dihexadec-9-enoyl, n-C16:1)  (cytosol)

42. Phosphatidylserine decarboxylase (n-C16:1), EC 4.1.1.65
   H+ + Phosphatidylserine (dihexadec-9-enoyl, n-C16:1) => CO2 + Phosphatidylethanolamine (dihexadec-9enoyl, n-C16:1)  (cytosol)
   Genes: WP_012090826.1

43. Acyl-(acyl carrier protein):phosphate acyltransferase (C18:0)
   H+ + Octadecanoyl-ACP (n-C18:0ACP) + Phosphate => Acyl carrier protein + Octadecanoyl-phosphate (n-C18:0)  (cytosol)
   Genes: IR196_RS12240 [WP_002963616_1] and plsX [WP_010661100_1]

44. Acyl-phosphate:glycerol-3-phosphate acyltransferase (C18:0)
   Glycerol 3-phosphate + Octadecanoyl-phosphate (n-C18:0) => 1-octadecanoyl-sn-glycerol 3-phosphate + H+ + Phosphate  (cytosol)
   Genes: plsY [WP_010658867_1]

45. 1-octadecanoyl-sn-glycerol 3-phosphate O-acyltransferase (n-C18:0), EC 2.3.1.51
   1-octadecanoyl-sn-glycerol 3-phosphate + Octadecanoyl-ACP (n-C18:0ACP) => Acyl carrier protein + 1,2-dioctadecanoyl-sn-glycerol 3-phosphate  (cytosol)
   Genes: IR196_RS21455 [WP_010657540_1] or IR196_RS07845 [WP_011982634_1]

46. CDP-diacylglycerol synthetase (n-C18:0), EC 2.7.7.41
   CTP + H+ + 1,2-dioctadecanoyl-sn-glycerol 3-phosphate => CDP-1,2-dioctadecanoylglycerol + Diphosphate  (cytosol)
   Genes: WP_040128475.1

47. Phosphatidylglycerol synthase (n-C18:0), EC 2.7.8.5
   CDP-1,2-dioctadecanoylglycerol + Glycerol 3-phosphate => CMP + H+ + Phosphatidylglycerophosphate (dioctadecanoyl, n-C18:0)  (cytosol)
   Genes: pgsA [WP_010661678_1]

48. Phosphatidylglycerol phosphate phosphatase (n-C18:0), EC 3.1.3.27
   H2O + Phosphatidylglycerophosphate (dioctadecanoyl, n-C18:0) => Phosphatidylglycerol (dioctadecanoyl, n-C18:0) + Phosphate  (cytosol)

49. Phosphatidylserine syntase (n-C18:0), EC 2.7.8.8
   CDP-1,2-dioctadecanoylglycerol + L-Serine => CMP + H+ + Phosphatidylserine (dioctadecanoyl, n-C18:0)  (cytosol)
   Genes: WP_012090827.1

50. Phosphatidylserine decarboxylase (n-C18:0), EC 4.1.1.65
   H+ + Phosphatidylserine (dioctadecanoyl, n-C18:0) => CO2 + Phosphatidylethanolamine (dioctadecanoyl, n-C18:0)  (cytosol)
   Genes: WP_012090826.1

51. Acyl-(acyl carrier protein):phosphate acyltransferase (C18:1)
   H+ + Cis-octadec-11-enoyl-[acyl-carrier protein] (n-C18:1) + Phosphate => Acyl carrier protein + Octadecanoyl-phosphate (n-C18:1)  (cytosol)
   Genes: IR196_RS12240 [WP_002963616_1] and plsX [WP_010661100_1]

52. Acyl-phosphate:glycerol-3-phosphate acyltransferase (C18:1)
   Glycerol 3-phosphate + Octadecanoyl-phosphate (n-C18:1) => 1-octadec-11-enoyl-sn-glycerol 3-phosphate + H+ + Phosphate  (cytosol)
   Genes: plsY [WP_010658867_1]

53. 1-octadec-7-enoyl-sn-glycerol 3-phosphate O-acyltransferase (n-C18:1), EC 2.3.1.51
   1-octadec-11-enoyl-sn-glycerol 3-phosphate + Cis-octadec-11-enoyl-[acyl-carrier protein] (n-C18:1) => Acyl carrier protein + 1,2-dioctadec-11-enoyl-sn-glycerol 3-phosphate  (cytosol)
   Genes: IR196_RS21455 [WP_010657540_1] or IR196_RS07845 [WP_011982634_1]

54. CDP-diacylglycerol synthetase (n-C18:1), EC 2.7.7.41
   CTP + H+ + 1,2-dioctadec-11-enoyl-sn-glycerol 3-phosphate => CDP-1,2-dioctadec-11-enoylglycerol + Diphosphate  (cytosol)
   Genes: WP_040128475.1

55. Phosphatidylglycerol synthase (n-C18:1), EC 2.7.8.5
   CDP-1,2-dioctadec-11-enoylglycerol + Glycerol 3-phosphate => CMP + H+ + Phosphatidylglycerophosphate (dioctadec-11-enoyl, n-C18:1)  (cytosol)
   Genes: pgsA [WP_010661678_1]

56. Phosphatidylglycerol phosphate phosphatase (n-C18:1), EC 3.1.3.27
   H2O + Phosphatidylglycerophosphate (dioctadec-11-enoyl, n-C18:1) => Phosphatidylglycerol (dioctadec-11-enoyl, n-C18:1) + Phosphate  (cytosol)

57. Phosphatidylserine syntase (n-C18:1), EC 2.7.8.8
   CDP-1,2-dioctadec-11-enoylglycerol + L-Serine => CMP + H+ + Phosphatidylserine (dioctadec-11-enoyl, n-C18:1)  (cytosol)

58. Phosphatidylserine decarboxylase (n-C18:1), EC 4.1.1.65
   H+ + Phosphatidylserine (dioctadec-11-enoyl, n-C18:1) => CO2 + Phosphatidylethanolamine (dioctadec-11-enoyl, n-C18:1)  (cytosol)
   Genes: WP_012090826.1

59. Diacylglycerol kinase (n-C16:1)
   1,2-Diacyl-sn-glycerol (dihexadec-9-enoyl, n-C16:1) + ATP => ADP + H+ + 1,2-dihexadec-9-enoyl-sn-glycerol 3-phosphate  (cytosol)
   Genes: IR196_RS15760 [WP_010660042_1]

60. Diacylglycerol kinase (n-C18:1)
   1,2-Diacyl-sn-glycerol (dioctadec-11-enoyl, n-C18:1) + ATP => ADP + H+ + 1,2-dioctadec-11-enoyl-sn-glycerol 3-phosphate  (cytosol)
   Genes: IR196_RS15760 [WP_010660042_1]

61. Glycerophosphodiester phosphodiesterase (Glycerophosphocholine), EC 3.1.4.46
   Sn-Glycero-3-phosphocholine + H2O => Choline + Glycerol 3-phosphate + H+  (cytosol)
   Genes: WP_012091952.1

62. Glycerol-3-phosphate dehydrogenase (NAD), EC 1.1.1.94
   Glycerol 3-phosphate + NAD+ <=> Dihydroxyacetone phosphate + H+ + NADH  (cytosol)
   Genes: WP_012091157.1 or WP_012092291.1 or WP_040129106.1

63. Glycerophosphodiester phosphodiesterase (Glycerophosphocholine), EC 3.1.4.46
   Sn-Glycero-3-phosphocholine + H2O => Choline + Glycerol 3-phosphate + H+  (periplasm)

64. Glycerophosphodiester phosphodiesterase (Glycerophosphoglycerol), EC 3.1.4.46
   Glycerophosphoglycerol + H2O => Glycerol + Glycerol 3-phosphate + H+  (cytosol)

65. Lysophospholipase L2 (2-acylglycerophosphoethanolamine, n-C16:0), EC 3.1.1.5
   2-Acyl-sn-glycero-3-phosphoethanolamine (n-C16:0) + H2O => Sn-Glycero-3-phosphoethanolamine + H+ + Hexadecanoate (n-C16:0)  (cytosol)
   Genes: WP_012091726.1 or IR196_RS00955 [WP_012093569_1]

66. Glycerophosphodiester phosphodiesterase (Glycerophosphoethanolamine), EC 3.1.4.46
   Sn-Glycero-3-phosphoethanolamine + H2O => Ethanolamine + Glycerol 3-phosphate + H+  (cytosol)
   Genes: WP_012091952.1

67. Lysophospholipase L2 (2-acylglycerophosphoethanolamine, n-C18:0), EC 3.1.1.5
   2-Acyl-sn-glycero-3-phosphoethanolamine (n-C18:0) + H2O => Sn-Glycero-3-phosphoethanolamine + H+ + Octadecanoate (n-C18:0)  (cytosol)
   Genes: WP_012091726.1 or IR196_RS00955 [WP_012093569_1]

68. Phosphatidylglycerol phosphate phosphatase (periplasm, n-C14:0), EC 3.1.3.27
   H2O + Phosphatidylglycerophosphate (didodecanoyl, n-C12:0) => Phosphatidylglycerol (didodecanoyl, n-C12:0) + Phosphate  (periplasm)

69. Cardiolipin synthase (periplasmic, n-C12:0)
   2 Phosphatidylglycerol (didodecanoyl, n-C12:0) <=> Cardiolipin (tetradodecanoyl, n-C12:0) + Glycerol  (periplasm)
   Genes: cls [WP_010659389_1]

70. Cardiolipin hydrolase (periplasm, n-C12:0)
   Cardiolipin (tetradodecanoyl, n-C12:0) + H2O => H+ + 1,2-didodecanoyl-sn-glycerol 3-phosphate + Phosphatidylglycerol (didodecanoyl, n-C12:0)  (periplasm)

71. Phospholipase A2 (phosphatidate, n-C12:0) (periplasm), EC 3.1.1.4
   H2O + 1,2-didodecanoyl-sn-glycerol 3-phosphate => 1-dodecanoyl-sn-glycerol 3-phosphate + Dodecanoate (n-C12:0) + H+  (periplasm)

72. Lysophospholipase L1 (2-acylglycerophosphotidate, n-C12:0) (periplasm), EC 3.1.1.5
   1-dodecanoyl-sn-glycerol 3-phosphate + H2O => Dodecanoate (n-C12:0) + Glycerol 3-phosphate + H+  (periplasm)
   Genes: WP_011982321.1

73. Cardiolipin synthase (periplasmic, n-C14:0)
   2 Phosphatidylglycerol (ditetradecanoyl, n-C14:0) <=> Cardiolipin (tetratetradecanoyl, n-C14:0) + Glycerol  (periplasm)
   Genes: cls [WP_010659389_1]

74. Cardiolipin hydrolase (periplasm, n-C14:0)
   Cardiolipin (tetratetradecanoyl, n-C14:0) + H2O => H+ + 1,2-ditetradecanoyl-sn-glycerol 3-phosphate + Phosphatidylglycerol (ditetradecanoyl, n-C14:0)  (periplasm)

75. Phospholipase A2 (phosphatidate, n-C14:0) (periplasm), EC 3.1.1.4
   H2O + 1,2-ditetradecanoyl-sn-glycerol 3-phosphate => 1-tetradecanoyl-sn-glycerol 3-phosphate + H+ + Tetradecanoate (n-C14:0)  (periplasm)

76. Lysophospholipase L1 (2-acylglycerophosphotidate, n-C14:0) (periplasm), EC 3.1.1.5
   1-tetradecanoyl-sn-glycerol 3-phosphate + H2O => Glycerol 3-phosphate + H+ + Tetradecanoate (n-C14:0)  (periplasm)
   Genes: WP_011982321.1

77. Cardiolipin synthase (periplasmic, n-C14:1)
   2 Phosphatidylglycerol (ditetradec-7-enoyl, n-C14:1) <=> Cardiolipin (tetratetradec-7-enoyl, n-C14:1) + Glycerol  (periplasm)
   Genes: cls [WP_010659389_1]

78. Cardiolipin hydrolase (periplasm, n-C14:1)
   Cardiolipin (tetratetradec-7-enoyl, n-C14:1) + H2O => H+ + 1,2-ditetradec-7-enoyl-sn-glycerol 3-phosphate + Phosphatidylglycerol (ditetradec-7-enoyl, n-C14:1)  (periplasm)

79. Phospholipase A2 (phosphatidate, n-C14:1) (periplasm), EC 3.1.1.4
   H2O + 1,2-ditetradec-7-enoyl-sn-glycerol 3-phosphate => 1-tetradec-7-enoyl-sn-glycerol 3-phosphate + H+ + Tetradecenoate (n-C14:1)  (periplasm)

80. Lysophospholipase L1 (2-acylglycerophosphotidate, n-C14:1) (periplasm), EC 3.1.1.5
   1-tetradec-7-enoyl-sn-glycerol 3-phosphate + H2O => Glycerol 3-phosphate + H+ + Tetradecenoate (n-C14:1)  (periplasm)
   Genes: WP_011982321.1

81. Cardiolipin synthase (periplasmic, n-C16:0)
   2 Phosphatidylglycerol (dihexadecanoyl, n-C16:0) <=> Cardiolipin (tetrahexadecanoyl, n-C16:0) + Glycerol  (periplasm)
   Genes: cls [WP_010659389_1]

82. Cardiolipin hydrolase (periplasm, n-C16:0)
   Cardiolipin (tetrahexadecanoyl, n-C16:0) + H2O => H+ + 1,2-dihexadecanoyl-sn-glycerol 3-phosphate + Phosphatidylglycerol (dihexadecanoyl, n-C16:0)  (periplasm)

83. Phospholipase A2 (phosphatidate, n-C16:0) (periplasm), EC 3.1.1.4
   H2O + 1,2-dihexadecanoyl-sn-glycerol 3-phosphate => 1-hexadecanoyl-sn-glycerol 3-phosphate + H+ + Hexadecanoate (n-C16:0)  (periplasm)

84. Lysophospholipase L1 (2-acylglycerophosphotidate, n-C16:0) (periplasm), EC 3.1.1.5
   1-hexadecanoyl-sn-glycerol 3-phosphate + H2O => Glycerol 3-phosphate + H+ + Hexadecanoate (n-C16:0)  (periplasm)
   Genes: WP_011982321.1

85. Cardiolipin synthase (periplasmic, n-C16:1)
   2 Phosphatidylglycerol (dihexadec-9-enoyl, n-C16:1) <=> Cardiolipin (tetrahexadec-9-enoyl, n-C16:1) + Glycerol  (periplasm)
   Genes: cls [WP_010659389_1]

86. Cardiolipin hydrolase (periplasm, n-C16:1)
   Cardiolipin (tetrahexadec-9-enoyl, n-C16:1) + H2O => H+ + 1,2-dihexadec-9-enoyl-sn-glycerol 3-phosphate + Phosphatidylglycerol (dihexadec-9-enoyl, n-C16:1)  (periplasm)

87. Phospholipase A2 (phosphatidate, n-C16:1) (periplasm)
   H2O + 1,2-dihexadec-9-enoyl-sn-glycerol 3-phosphate => 1-hexadec-9-enoyl-sn-glycerol 3-phosphate + H+ + Hexadecenoate (n-C16:1)  (periplasm)

88. Lysophospholipase L1 (2-acylglycerophosphotidate, n-C16:1) (periplasm)
   1-hexadec-9-enoyl-sn-glycerol 3-phosphate + H2O => Glycerol 3-phosphate + H+ + Hexadecenoate (n-C16:1)  (periplasm)
   Genes: WP_011982321.1

89. Cardiolipin synthase (periplasmic, n-C18:0)
   2 Phosphatidylglycerol (dioctadecanoyl, n-C18:0) <=> Cardiolipin (tetraoctadecanoyl, n-C18:0) + Glycerol  (periplasm)
   Genes: cls [WP_010659389_1]

90. Cardiolipin hydrolase (periplasm, n-C18:0)
   Cardiolipin (tetraoctadecanoyl, n-C18:0) + H2O => H+ + 1,2-dioctadecanoyl-sn-glycerol 3-phosphate + Phosphatidylglycerol (dioctadecanoyl, n-C18:0)  (periplasm)

91. Phospholipase A2 (phosphatidate, n-C18:0) (periplasm), EC 3.1.1.4
   H2O + 1,2-dioctadecanoyl-sn-glycerol 3-phosphate => 1-octadecanoyl-sn-glycerol 3-phosphate + H+ + Octadecanoate (n-C18:0)  (periplasm)

92. Lysophospholipase L1 (2-acylglycerophosphotidate, n-C18:0) (periplasm), EC 3.1.1.5
   1-octadecanoyl-sn-glycerol 3-phosphate + H2O => Glycerol 3-phosphate + H+ + Octadecanoate (n-C18:0)  (periplasm)
   Genes: WP_011982321.1

93. Phospholipase A2 (phosphatidylglycerol, n-C18:0) (periplasm)
   H2O + Phosphatidylglycerol (dioctadecanoyl, n-C18:0) => 1-Acyl-sn-glycero-3-phosphoglycerol (n-C18:0) + H+ + Octadecanoate (n-C18:0)  (periplasm)

94. Lysophospholipase L1 (2-acylglycerophosphoglycerol, n-C18:0) (periplasm)
   1-Acyl-sn-glycero-3-phosphoglycerol (n-C18:0) + H2O => Glycerophosphoglycerol + H+ + Octadecanoate (n-C18:0)  (periplasm)
   Genes: WP_011982321.1

95. Cardiolipin synthase (periplasmic, n-C18:1)
   2 Phosphatidylglycerol (dioctadec-11-enoyl, n-C18:1) <=> Cardiolipin (tetraoctadec-11-enoyl, n-C18:1) + Glycerol  (periplasm)
   Genes: cls [WP_010659389_1]

96. Cardiolipin hydrolase (periplasm, n-C18:1)
   Cardiolipin (tetraoctadec-11-enoyl, n-C18:1) + H2O => H+ + 1,2-dioctadec-11-enoyl-sn-glycerol 3-phosphate + Phosphatidylglycerol (dioctadec-11-enoyl, n-C18:1)  (periplasm)

97. Phospholipase A2 (phosphatidate, n-C18:1) (periplasm)
   H2O + 1,2-dioctadec-11-enoyl-sn-glycerol 3-phosphate => 1-octadec-11-enoyl-sn-glycerol 3-phosphate + H+ + Octadecenoate (n-C18:1)  (periplasm)

98. Lysophospholipase L1 (2-acylglycerophosphotidate, n-C18:1) (periplasm)
   1-octadec-11-enoyl-sn-glycerol 3-phosphate + H2O => Glycerol 3-phosphate + H+ + Octadecenoate (n-C18:1)  (periplasm)
   Genes: WP_011982321.1

99. Phosphatidylglycerol phosphate phosphatase (periplasm, n-C14:0)
   H2O + Phosphatidylglycerophosphate (ditetradecanoyl, n-C14:0) => Phosphatidylglycerol (ditetradecanoyl, n-C14:0) + Phosphate  (periplasm)

100. Phosphatidylglycerol phosphate phosphatase (periplasm, n-C14:1)
   H2O + Phosphatidylglycerophosphate (ditetradec-7-enoyl, n-C14:1) => Phosphatidylglycerol (ditetradec-7-enoyl, n-C14:1) + Phosphate  (periplasm)

101. Phosphatidylglycerol phosphate phosphatase (periplasm, n-C16:0), EC 3.1.3.27
   H2O + Phosphatidylglycerophosphate (dihexadecanoyl, n-C16:0) => Phosphatidylglycerol (dihexadecanoyl, n-C16:0) + Phosphate  (periplasm)

102. Phosphatidylglycerol phosphate phosphatase (periplasm, n-C16:1), EC 3.1.3.27
   H2O + Phosphatidylglycerophosphate (dihexadec-9-enoyl, n-C16:1) => Phosphatidylglycerol (dihexadec-9-enoyl, n-C16:1) + Phosphate  (periplasm)

103. Phosphatidylglycerol phosphate phosphatase (periplasm, n-C18:0), EC 3.1.3.27
   H2O + Phosphatidylglycerophosphate (dioctadecanoyl, n-C18:0) => Phosphatidylglycerol (dioctadecanoyl, n-C18:0) + Phosphate  (periplasm)

104. Phosphatidylglycerol phosphate phosphatase (periplasm, n-C18:1), EC 3.1.3.27
   H2O + Phosphatidylglycerophosphate (dioctadec-11-enoyl, n-C18:1) => Phosphatidylglycerol (dioctadec-11-enoyl, n-C18:1) + Phosphate  (periplasm)

105. Phospholipase A2 (phosphatidylethanolamine, n-C12:0) (periplasm)
   H2O + Phosphatidylethanolamine (didodecanoyl, n-C12:0) => 1-Acyl-sn-glycero-3-phosphoethanolamine (n-C12:0) + Dodecanoate (n-C12:0) + H+  (periplasm)

106. Lysophospholipase L1 (2-acylglycerophosphoethanolamine, n-C12:0) (periplasm)
   1-Acyl-sn-glycero-3-phosphoethanolamine (n-C12:0) + H2O => Dodecanoate (n-C12:0) + Sn-Glycero-3-phosphoethanolamine + H+  (periplasm)
   Genes: WP_011982321.1

107. Phospholipase A2 (phosphatidylethanolamine, n-C14:0) (periplasm)
   H2O + Phosphatidylethanolamine (ditetradecanoyl, n-C14:0) => 1-Acyl-sn-glycero-3-phosphoethanolamine (n-C14:0) + H+ + Tetradecanoate (n-C14:0)  (periplasm)

108. Lysophospholipase L1 (2-acylglycerophosphoethanolamine, n-C14:0) (periplasm)
   1-Acyl-sn-glycero-3-phosphoethanolamine (n-C14:0) + H2O => Sn-Glycero-3-phosphoethanolamine + H+ + Tetradecanoate (n-C14:0)  (periplasm)
   Genes: WP_011982321.1

109. Phospholipase A2 (phosphatidylethanolamine, n-C14:1) (periplasm)
   H2O + Phosphatidylethanolamine (ditetradec-7-enoyl, n-C14:1) => 1-Acyl-sn-glycero-3-phosphoethanolamine (n-C14:1) + H+ + Tetradecenoate (n-C14:1)  (periplasm)

110. Lysophospholipase L1 (2-acylglycerophosphoethanolamine, n-C14:1) (periplasm)
   1-Acyl-sn-glycero-3-phosphoethanolamine (n-C14:1) + H2O => Sn-Glycero-3-phosphoethanolamine + H+ + Tetradecenoate (n-C14:1)  (periplasm)
   Genes: WP_011982321.1

111. Phospholipase A2 (phosphatidylethanolamine, n-C16:0) (periplasm)
   H2O + Phosphatidylethanolamine (dihexadecanoyl, n-C16:0) => 1-Acyl-sn-glycero-3-phosphoethanolamine (n-C16:0) + H+ + Hexadecanoate (n-C16:0)  (periplasm)

112. Lysophospholipase L1 (2-acylglycerophosphoethanolamine, n-C16:0) (periplasm)
   1-Acyl-sn-glycero-3-phosphoethanolamine (n-C16:0) + H2O => Sn-Glycero-3-phosphoethanolamine + H+ + Hexadecanoate (n-C16:0)  (periplasm)
   Genes: WP_011982321.1

113. Phospholipase A2 (phosphatidylethanolamine, n-C18:0) (periplasm)
   H2O + Phosphatidylethanolamine (dioctadecanoyl, n-C18:0) => 1-Acyl-sn-glycero-3-phosphoethanolamine (n-C18:0) + H+ + Octadecanoate (n-C18:0)  (periplasm)

114. Lysophospholipase L1 (2-acylglycerophosphoethanolamine, n-C18:0) (periplasm)
   1-Acyl-sn-glycero-3-phosphoethanolamine (n-C18:0) + H2O => Sn-Glycero-3-phosphoethanolamine + H+ + Octadecanoate (n-C18:0)  (periplasm)
   Genes: WP_011982321.1